Taurine and hypotaurine metabolism in Lacticaseibacillus rhamnosus
Subsystem of Lactobacillus rhamnosus strain ASCC 3016 (Tjmoutinho/Lactobacillus), a genome-scale metabolic model of Lacticaseibacillus rhamnosus. It holds 3 reactions and 4 genes.
The model file names no subsystems; reactions are grouped by the subsystem or pathway that their identifiers have in BiGG, VMH, KEGG or MetaCyc, so a group may be only a fragment of its pathway.

- ATP + Acetate ⇌ ADP + Acetylphosphate in the cytosol. ATP:acetate phosphotransferase (EC 2.7.2.1, 2.7.2.15), encoded by 47715_._209_._peg_._1785 or 47715_._209_._peg_._2647.
- Phosphate + Acetyl-CoA ⇌ CoA + Acetylphosphate in the cytosol. acetyl-CoA:phosphate acetyltransferase (EC 2.3.1.8), encoded by 47715_._209_._peg_._2277.
- L-Arginine + Taurine ⇌ Ornithine + Taurocyamine in the cytosol. L-arginine:taurine amidinotransferase (EC 2.1.4.1), encoded by 47715_._209_._peg_._1383.